# Cardiolipin Biosynthesis CL(22:6(4Z,7Z,10Z,13Z,16Z,19Z)/18:1(9Z)/18:2(9Z,12Z)/14:0) (SMP0323178)

Organism: Mus musculus
Category: Metabolite Pathway / Metabolic

## Summary
Cardiolipin (CL) is an important component of the inner mitochondrial membrane where it constitutes about 20% of the total lipid composition. It is essential for the optimal function of numerous enzymes that are involved in mitochondrial energy metabolism (Wikipedia). Cardiolipin biosynthesis occurs mainly in the mitochondria, but there also exists an alternative synthesis route for CDP-diacylglycerol that takes place in the endoplasmic reticulum. This second route may supplement this pathway. All membrane-localized enzymes are coloured dark green in the image. First, dihydroxyacetone phosphate (or glycerone phosphate) from glycolysis is used by the cytosolic enzyme glycerol-3-phosphate dehydrogenase [NAD(+)] to synthesize sn-glycerol 3-phosphate. Second, the mitochondrial outer membrane enzyme glycerol-3-phosphate acyltransferase esterifies an acyl-group to the sn-1 position of sn-glycerol 3-phosphate to form 1-acyl-sn-glycerol 3-phosphate (lysophosphatidic acid or LPA). Third, the enzyme 1-acyl-sn-glycerol-3-phosphate acyltransferase converts LPA into phosphatidic acid (PA or 1,2-diacyl-sn-glycerol 3-phosphate) by esterifying an acyl-group to the sn-2 position of the glycerol backbone. PA is then transferred to the inner mitochondrial membrane to continue cardiolipin synthesis. Fourth, magnesium-dependent phosphatidate cytidylyltransferase catalyzes the conversion of PA into CDP-diacylglycerol. Fifth, CDP-diacylglycerol--glycerol-3-phosphate 3-phosphatidyltransferase synthesizes phosphatidylglycerophosphate (PGP). Sixth, phosphatidylglycerophosphatase and protein-tyrosine phosphatase dephosphorylates PGP to form phosphatidylglycerol (PG). Last, cardiolipin synthase catalyzes the synthesis of cardiolipin by transferring a phosphatidyl group from a second CDP-diacylglycerol to PG. It requires a divalent metal cation cofactor.

## Reactions among these elements
1. Dihydroxyacetone phosphate + NADH => Glycerol 3-phosphate + NAD; catalyst: Glycerol-3-phosphate dehydrogenase [NAD(+)], cytoplasmic (Gpd1)
2. Docosahexaenoyl-CoA + Glycerol 3-phosphate => Coenzyme A + LysoPA(22:6(4Z,7Z,10Z,13Z,16Z,19Z)/0:0); catalyst: Glycerol-3-phosphate acyltransferase (Gpam)
3. LysoPA(22:6(4Z,7Z,10Z,13Z,16Z,19Z)/0:0) + Oleoyl-CoA => PA(22:6(4Z,7Z,10Z,13Z,16Z,19Z)/18:1(9Z)) + Coenzyme A; catalyst: 1-Acyl-sn-glycerol-3-phosphate acyltransferase epsilon (Agpat5)
4. Cytidine triphosphate + PA(22:6(4Z,7Z,10Z,13Z,16Z,19Z)/18:1(9Z)) => Pyrophosphate + CDP-DG(22:6(4Z,7Z,10Z,13Z,16Z,19Z)/18:1(9Z)); catalyst: Phosphatidate cytidylyltransferase 2 (Cds2)
5. CDP-DG(22:6(4Z,7Z,10Z,13Z,16Z,19Z)/18:1(9Z)) + Glycerol 3-phosphate => PGP(22:6(4Z,7Z,10Z,13Z,16Z,19Z)/18:1(9Z)) + Cytidine monophosphate; catalyst: CDP-diacylglycerol--glycerol-3-phosphate 3-phosphatidyltransferase, mitochondrial (Pgs1)

## Proteins
Glycerol-3-phosphate dehydrogenase [NAD(+)], cytoplasmic (Gpd1, P13707); Glycerol-3-phosphate dehydrogenase [NAD(+)], cytoplasmic (Gpd1, Q5DTS5); 1-Acyl-sn-glycerol-3-phosphate acyltransferase epsilon (Agpat5, Q9D1E8); 1-acyl-sn-glycerol-3-phosphate acyltransferase epsilon (Agpat5, Q8CGN6); Phosphatidate cytidylyltransferase 2 (Cds2, Q99L43); Phosphatidate cytidylyltransferase 2 (Cds2, Q6NSU1); CDP-diacylglycerol--glycerol-3-phosphate 3-phosphatidyltransferase, mitochondrial (Pgs1, Q8BHF7); CDP-diacylglycerol--glycerol-3-phosphate 3-phosphatidyltransferase, mitochondrial (Pgs1, Q8R4R7); Phosphatidylglycerophosphatase and protein-tyrosine phosphatase 1 (Ptpmt1, Q66GT5); Phosphatidylglycerophosphatase and protein-tyrosine phosphatase 1 (Ptpmt1, Q9D622); Glycerol-3-phosphate acyltransferase; Cardiolipin synthase

## Genes in the diagram
Gpam, Crls1

## Metabolites
CDP-DG(22:6(4Z,7Z,10Z,13Z,16Z,19Z)/18:1(9Z)); Coenzyme A; Cytidine monophosphate; Cytidine triphosphate; Dihydroxyacetone phosphate; Docosahexaenoyl-CoA; Glycerol 3-phosphate; Hydrogen Ion; LysoPA(22:6(4Z,7Z,10Z,13Z,16Z,19Z)/0:0); NAD; NADH; Oleoyl-CoA; PA(22:6(4Z,7Z,10Z,13Z,16Z,19Z)/18:1(9Z)); PG(16:0/16:0); PGP(22:6(4Z,7Z,10Z,13Z,16Z,19Z)/18:1(9Z)); Phosphate; Pyrophosphate; Water

## References
PMID 3027100, PMID 3755721, PMID 3015943, PMID 1721057, PMID 16682971, PMID 16141072